ecoli_k12_genome (kshitijtandon/fisabio-gapseq-workshop): pseudouridine degradation
Organism: an organism or community that the file does not name
3 reactions and 3 genes.

1. uracil hydro-lyase (adding D-ribose 5-phosphate;pseudouridine-5'-phosphate-forming), EC 4.2.1.70
   ribose-5-phosphate + Uracil <-> H2O + Pseudouridine 5'-phosphate  (cytosol)
   Genes: NP_416670.1

2. uracil hydro-lyase (adding D-ribose 5-phosphate;pseudouridine-5'-phosphate-forming), EC 4.2.1.70
   Uracil + alpha-D-Ribose 5-phosphate <-> H2O + Pseudouridine 5'-phosphate  (cytosol)
   Genes: NP_416670.1

3. ATP:pseudouridine 5'-phosphotransferase, EC 2.7.1.83
   ATP + Pseudouridine -> H+ + ADP + Pseudouridine 5'-phosphate  (cytosol)
   Genes: NP_416665.1 or NP_416671.1

Genes: NP_416670.1, NP_416665.1, NP_416671.1